Path2Models BMID000000142693: Pantothenate and CoA biosynthesis
Organism: Staphylococcus aureus subsp. aureus LGA251
19 reactions and 15 genes.
The model assigns no subsystems; reactions are grouped by the KEGG pathway of their KEGG reaction, so a group may be only a fragment of its pathway. Arrows are two-way because the pipeline did not curate directions.

1. pyruvate:pyruvate acetaldehydetransferase (decarboxylating), EC 2.2.1.6, 4.1.3.18
   H(+) + 2 pyruvate <=> CO(2) + 2-acetyllactate  (intracellular)
   Genes: SARLGA251_18570 or SARLGA251_20010

2. 2,3-Dihydroxy-3-methylbutanoate:NADP+ oxidoreductase (isomerizing), EC 1.1.1.86
   H(+) + 2-acetyllactate + NADPH <=> NADP(+) + 2,3-dihydroxy-3-methylbutanoate  (intracellular)
   Genes: SARLGA251_18590

3. 2,3-Dihydroxy-3-methylbutanoate hydro-lyase, EC 4.2.1.9
   2,3-dihydroxy-3-methylbutanoate <=> H2O + 3-methyl-2-oxobutanoate  (intracellular)
   Genes: SARLGA251_18560

4. L-Valine:2-oxoglutarate aminotransferase, EC 2.6.1.42, 2.6.1.6
   3-methyl-2-oxobutanoate + L-glutamate <=> L-valine zwitterion + 2-oxoglutarate  (intracellular)
   Genes: SARLGA251_04900

5. 5,10-Methylenetetrahydrofolate:3-methyl-2-oxobutanoate hydroxymethyltransferase, EC 2.1.2.11
   (6R)-5,10-methylenetetrahydrofolate + H2O + 3-methyl-2-oxobutanoate <=> (6S)-5,6,7,8-tetrahydrofolate + 2-dehydropantoate  (intracellular)
   Genes: SARLGA251_23720

6. (R)-Pantoate:NADP+ 2-oxidoreductase, EC 1.1.1.169
   H(+) + NADPH + 2-dehydropantoate <=> NADP(+) + (R)-pantoate  (intracellular)
   Genes: SARLGA251_22240 or SARLGA251_23730

7. (R)-Pantoate:beta-alanine ligase (AMP-forming), EC 6.3.2.1
   H(+) + diphosphate(3-) + AMP + (R)-pantothenate <=> beta-alanine zwitterion + ATP + (R)-pantoate  (intracellular)
   Genes: SARLGA251_23710

8. L-aspartate 1-carboxy-lyase (beta-alanine-forming), EC 4.1.1.11, 4.1.1.15
   H(+) + L-aspartate(1-) <=> CO(2) + beta-alanine zwitterion  (intracellular)
   Genes: SARLGA251_23700

9. Pantothenate amidohydrolase, EC 3.5.1.22
   H2O + (R)-pantothenate <=> beta-alanine zwitterion + (R)-pantoate  (intracellular)
   Genes: SARLGA251_23710

10. N-[(R)-4'-Phosphopantothenoyl]-L-cysteine carboxy-lyase, EC 4.1.1.36
   H(+) + N-[(R)-4-phosphonatopantothenoyl]-L-cysteinate <=> CO(2) + D-pantetheine 4'-phosphate  (intracellular)
   Genes: SARLGA251_11220

11. ATP:pantothenate 4'-phosphotransferase, EC 2.7.1.33, 2.7.1.34
   H(+) + D-pantetheine 4'-phosphate + ADP <=> pantetheine + ATP  (intracellular)
   Genes: SARLGA251_19310

12. ATP:pantetheine-4'-phosphate adenylyltransferase, EC 2.7.7.3
   H(+) + ATP + D-pantetheine 4'-phosphate <=> diphosphate(3-) + 3'-dephospho-CoA(2-)  (intracellular)
   Genes: SARLGA251_10370

13. ATP:dephospho-CoA 3'-phosphotransferase, EC 2.7.1.24
   H(+) + CoA + ADP <=> ATP + 3'-dephospho-CoA(2-)  (intracellular)
   Genes: SARLGA251_15800

14. Dephospho-CoA nucleotidohydrolase, EC 3.6.1.9
   H2O + 3'-dephospho-CoA(2-) <=> 2 H(+) + AMP + D-pantetheine 4'-phosphate  (intracellular)
   Genes: SARLGA251_10370

15. (R)-4'-Phosphopantothenate:L-cysteine ligase, EC 6.3.2.5
   H(+) + diphosphate(3-) + AMP + N-[(R)-4-phosphonatopantothenoyl]-L-cysteinate <=> ATP + (R)-4'-phosphopantothenate + L-cysteine zwitterion  (intracellular)
   Genes: SARLGA251_11220

16. (R)-4'-Phosphopantothenate:L-cysteine ligase, EC 6.3.2.5
   (R)-4'-phosphopantothenate + L-cysteine zwitterion + CTP(3-) <=> H(+) + diphosphate(3-) + CMP + N-[(R)-4-phosphonatopantothenoyl]-L-cysteinate  (intracellular)
   Genes: SARLGA251_11220

17. ATP:pantothenate 4'-phosphotransferase, EC 2.7.1.33
   H(+) + N-[(R)-4-phosphonatopantothenoyl]-L-cysteinate + ADP <=> ATP + N-[(R)-pantothenoyl]-L-cysteinate  (intracellular)
   Genes: SARLGA251_19310

18. ATP:pantothenate 4'-phosphotransferase, EC 2.7.1.33
   H(+) + (R)-4'-phosphopantothenate + ADP <=> ATP + (R)-pantothenate  (intracellular)
   Genes: SARLGA251_19310

19. CoA:apo-[acyl-carrier-protein] pantetheinephosphotransferase, EC 2.7.8.-, 2.7.8.7
   CoA + apo-[acyl-carrier protein] <=> adenosine 3',5'-bisphosphate + holo-[acyl-carrier protein]  (intracellular)
   Genes: SARLGA251_18740

Genes: SARLGA251_04900, SARLGA251_18560, SARLGA251_18570, SARLGA251_20010, SARLGA251_23710, SARLGA251_23700, SARLGA251_15800, SARLGA251_18740, SARLGA251_19310, SARLGA251_11220, SARLGA251_22240, SARLGA251_23730, SARLGA251_23720, SARLGA251_18590, SARLGA251_10370